Organism: Homo sapiens
Category: Metabolic

Reactions and transport:
1. NADH + Dihydroxyacetone phosphate + Hydrogen Ion => NAD + Glycerol 3-phosphate; catalysed by Glycerol-3-phosphate dehydrogenase [NAD(+)], cytoplasmic (GPD1)
2. Glycerol 3-phosphate + cis-Vaccenoyl-CoA => Coenzyme A + LPA(18:1(11Z)/0:0); catalysed by Glycerol-3-phosphate acyltransferase 1, mitochondrial (GPAM)
3. Arachidonyl-CoA + LPA(18:1(11Z)/0:0) => Coenzyme A + PA(18:1(11Z)/20:4(5Z,8Z,11Z,14Z)); catalysed by 1-acyl-sn-glycerol-3-phosphate acyltransferase alpha (AGPAT1)
4. Water + PA(18:1(11Z)/20:4(5Z,8Z,11Z,14Z)) => DG(18:1(11Z)/20:4(5Z,8Z,11Z,14Z)/0:0) + Phosphate; catalysed by Phosphatidate phosphatase LPIN1 (LPIN1)
5. DG(18:1(11Z)/20:4(5Z,8Z,11Z,14Z)/0:0) + Stearidonoyl-CoA => Coenzyme A + TG(18:1(11Z)/20:4(5Z,8Z,11Z,14Z)/18:4(6Z,9Z,12Z,15Z)); catalysed by Diacylglycerol O-acyltransferase 1 (DGAT1)

Linked pathways:
Glycolysis via Dihydroxyacetone phosphate

Proteins:
Glycerol-3-phosphate acyltransferase 1, mitochondrial (GPAM, Q9HCL2); Glycerol-3-phosphate dehydrogenase [NAD(+)], cytoplasmic (GPD1, P21695); 1-acyl-sn-glycerol-3-phosphate acyltransferase alpha (AGPAT1, Q99943); Diacylglycerol O-acyltransferase 1 (DGAT1, O75907); Phosphatidate phosphatase LPIN1 (LPIN1, Q14693)

Metabolites:
Arachidonyl-CoA; Coenzyme A; DG(18:1(11Z)/20:4(5Z,8Z,11Z,14Z)/0:0); Dihydroxyacetone phosphate; Glycerol 3-phosphate; Hydrogen Ion; LPA(18:1(11Z)/0:0); NAD; NADH; PA(18:1(11Z)/20:4(5Z,8Z,11Z,14Z)); Phosphate; Stearidonoyl-CoA; TG(18:1(11Z)/20:4(5Z,8Z,11Z,14Z)/18:4(6Z,9Z,12Z,15Z)); Water; cis-Vaccenoyl-CoA

Summary:
A triglyceride (TG, triacylglycerol, TAG, or triacylglyceride) is an ester derived from glycerol and three fatty acids. Triglycerides are the main constituents of body fat in humans and other animals, as well as vegetable fat. They are also present in the blood to enable the bidirectional transference of adipose fat and blood glucose from the liver, and are a major component of human skin oils. (Wikipedia) De novo biosynthesis of triglycerides is also known as the phosphatidic acid pathway, and it is mainly associated with the liver and adipose tissue. All membrane-localized enzymes are coloured dark green in the image. First, dihydroxyacetone phosphate (or glycerone phosphate) from glycolysis is used by the cytosolic enzyme glycerol-3-phosphate dehydrogenase [NAD(+)] to synthesize sn-glycerol 3-phosphate. Second, the mitochondrial outer membrane enzyme glycerol-3-phosphate acyltransferase esterifies an acyl-group to the sn-1 position of sn-glycerol 3-phosphate to form 1-acyl-sn-glycerol 3-phosphate (lysophosphatidic acid or LPA). The next three steps are localized to the endoplasmic reticulum membrane. The enzyme 1-acyl-sn-glycerol-3-phosphate acyltransferase converts LPA into phosphatidic acid (1,2-diacyl-sn-glycerol 3-phosphate) by esterifying an acyl-group to the sn-2 position of the glycerol backbone. Next, magnesium-dependent phosphatidate phosphatase catalyzes the conversion of phosphatidic acid into diacylglycerol. Last, the enzyme diacylglycerol O-acyltransferase synthesizes triacylglycerol from diacylglycerol and a fatty acyl-CoA.

References:
PMID 18238778, PMID 21873652, PMID 16214399, PMID 8944226, PMID 24549054, PMID 7772607, PMID 14702039, PMID 17974005

Pathway: De Novo Triacylglycerol Biosynthesis TG(18:1(11Z)/20:4(5Z,8Z,11Z,14Z)/18:4(6Z,9Z,12Z,15Z)) (SMP0021970, PW022845)